Sulfur Metabolism (SMP0441091)

Organism: Haemophilus influenzae 86-028NP
Category: Metabolite Pathway / Metabolic
Propagated by homology from SMP0000939

Summary:
The sulfur metabolism pathway starts in three possible ways. The first is the uptake of sulfate through an active transport reaction via a sulfate transport system containing an ATP-binding protein which hydrolyses ATP. Sulfate is converted by the sulfate adenylyltransferase enzymatic complex to adenosine phosphosulfate through the addition of adenine from a molecule of ATP, along with one phosphate group. Adenosine phosphosulfate is further converted to phoaphoadenosine phosphosulfate through an ATP hydrolysis and dehydrogenation reaction by the adenylyl-sulfate kinase. Phoaphoadenosine phosphosulfate is finally dehydrogenated and converted to sulfite by phosphoadenosine phosphosulfate reductase. This reaction requires magnesium, and adenosine 3',5'-diphosphate is the bi-product. A thioredoxin is also oxidized. Sulfite can also be produced from the dehydrogenation of cyanide along with the conversion of thiosulfate to thiocyanate by the thiosulfate sulfurtransferase enzymatic complex. Sulfite next undergoes a series of reactions that lead to the production of pyruvic acid, which is a precursor for pathways such as gluconeogenesis. The first reaction in this series is the conversion of sulfite to hydrogen sulfide through hygrogenation and the deoxygenation of sulfite to form a water molecule. The reaction is catalyzed by the sulfite reductase [NADPH] flavoprotein alpha and beta components. Siroheme, 4Fe-4S, flavin mononucleotide, and FAD function as cofactors or prosthetic groups. Hydrogen sulfide next undergoes dehydrogenation in a reversible reaction to form L-Cysteine and acetic acid, via the cysteine synthase complex and the coenzyme pyridoxal 5'-phosphate. L-Cysteine is dehydrogenated and converted to 2-aminoacrylic acid (a bronsted acid) and hydrogen sulfide(which may be reused) by a larger enzymatic complex composed of cysteine synthase A/B, protein malY, cystathionine-β-lyase, and tryptophanase, along with the coenzyme pyridoxal 5'-phosphate. 2-aminoacrylic acid isomerizes to 2-iminopropanoate, which along with a water molecule and a hydrogen ion is lastly converted to pyruvic acid and ammonium in a spontaneous fashion. The second possible initial starting point for sulfur metabolism is the import of taurine(an alternate sulfur source) into the cytoplasm via the taurine ABC transporter complex. Taurine, oxoglutaric acid, and oxygen are converted to sulfite by the alpha-ketoglutarate-dependent taurine dioxygenase. Carbon dioxide, succinic acid, and aminoacetaldehyde are bi-products of this reaction. Sulfite next enters pyruvic acid synthesis as already described. The third variant of sulfur metabolism starts with the import of an alkyl sulfate into the cytoplasm via an aliphatic sulfonate ABC transporter complex which hydrolyses ATP. The alkyl sulfate is dehydrogenated and along with oxygen is converted to sulfite and an aldehyde by the FMNH2-dependent alkanesulfonate monooxygenase enzyme. Water and flavin mononucleotide(which is used in a subsequent reaction as a prosthetic group) are also produced. Sulfite is next converted to pyruvic acid by the process already described.